AGORA2 Escherichia coli 541 15: Primary amine metabolism
Organism: Escherichia coli 541 15
3 reactions and 4 genes.

1. Octopamine hydro-lyase (deaminating) (OPMNHL)
   p-Hydroxyphenylethanolamine <=> (4-hydroxyphenyl)acetaldehyde + Ammonium  (cytosol)
   Genes: WP_000174592.1 or EC54115_RS15555

2. NADH:trimethylamine-N-oxide oxidoreductase, irreversible (FTMAORi)
   FAD + H2O + trimethylamine => FADH2 + H+ + Trimethylamine N-oxide  (cytosol)
   Genes: EC54115_RS12570 or EC54115_RS04220

3. NADH:trimethylamine-N-oxide oxidorductase, irreversible (NTMAORi)
   2 H+ + NADH + Trimethylamine N-oxide => H2O + NAD+ + trimethylamine  (cytosol)
   Genes: EC54115_RS04220 or EC54115_RS12570